Pentose and glucuronate interconversions in Nocardiopsis dassonvillei subsp. dassonvillei DSM 43111
Subsystem of KBase model GCF_000092985.1, a genome-scale metabolic model of Nocardiopsis dassonvillei subsp. dassonvillei DSM 43111. It holds 11 reactions and 12 genes.
The model file names no subsystems; reactions are grouped by the subsystem or pathway that their identifiers have in BiGG, VMH, KEGG or MetaCyc, so a group may be only a fragment of its pathway.

reaction | equation | compartment | EC | gene rule | PMID
ATP:D-ribulose 5-phosphotransferase | ATP + D-Ribulose <-> ADP + H+ + D-Ribulose5-phosphate | cytosol | 2.7.1.16, 2.7.1.47 | NDAS_RS03725 | -
D-xylose aldose-ketose-isomerase | Xylose <-> D-Lyxulose | cytosol | 5.3.1.5 | NDAS_RS27510 | -
ATP:D-xylulose 5-phosphotransferase | ATP + D-Lyxulose <-> ADP + H+ + D-Xylulose5-phosphate | cytosol | 2.7.1.17 | NDAS_RS06890 | -
L-ribulose-5-phosphate 4-epimerase | L-ribulose-5-phosphate <-> D-Xylulose5-phosphate | cytosol | 5.1.3.4 | NDAS_RS03730 | -
UTP:alpha-D-glucose-1-phosphate uridylyltransferase | UTP + Glucose-1-phosphate <-> PPi + UDP-glucose | cytosol | 2.7.7.9 | NDAS_RS20210 | -
2,5-dioxopentanoate:NADP+ 5-oxidoreductase | H2O + NADP + 2,5-Dioxopentanoate -> NADPH + 2-Oxoglutarate + 2 H+ | cytosol | 1.2.1.26, 1.2.1.3 | NDAS_RS26460 and NDAS_RS12360 | -
ATP:L-xylulose 1-phosphotransferase | ATP + L-Lyxulose <-> ADP + H+ + L-Xylulose 1-phosphate | cytosol | 2.7.1.5 | NDAS_RS11775 | -
D-Mannonate:NAD+ 5-oxidoreductase | NAD + D-Mannonate <-> NADH + H+ + D-Fructuronate | cytosol | 1.1.1.57 | NDAS_RS16215 | -
L-Arabitol:NADP+ 1-oxidoreductase | NADP + L-Lyxitol <-> NADPH + H+ + L-Arabinose | cytosol | 1.1.1.21 | NDAS_RS06935 and NDAS_RS17505 | -
L-Arabinose aldose-ketose-isomerase | L-Arabinose <-> L-Ribulose | cytosol | 5.3.1.4 | NDAS_RS03735 | -
ATP:L-ribulose 5-phosphotransferase | ATP + L-Ribulose <-> ADP + H+ + L-ribulose-5-phosphate | cytosol | 2.7.1.16 | NDAS_RS03725 | -

Genes: NDAS_RS06890, NDAS_RS03730, NDAS_RS03725, NDAS_RS03735, NDAS_RS27510, NDAS_RS20210, NDAS_RS26460, NDAS_RS12360, NDAS_RS11775, NDAS_RS16215, NDAS_RS06935, NDAS_RS17505